Shewanella_frigidimarina_NCIMB_400_SEED_model (yw595/SEED): Serine Biosynthesis
Organism: Shewanella frigidimarina NCIMB 400
3 reactions and 6 genes.

reaction | equation | compartment | EC | gene rule | PMID
rxn01101: 3-Phospho-D-glycerate:NAD+ 2-oxidoreductase | NAD + 3-Phosphoglycerate <=> NADH + H+ + 3-Phosphonooxypyruvate | cytosol | 1.1.1.95 | (peg.2951) or (peg.3192) or (peg.3446) or (peg.582) | -
rxn02914: 3-Phosphoserine:2-oxoglutarate aminotransferase | 2-Oxoglutarate + phosphoserine <=> L-Glutamate + 3-Phosphonooxypyruvate | cytosol | 2.6.1.52 | peg.2219 | -
rxn00420: L-O-Phosphoserine phosphohydrolase | H2O + phosphoserine => Phosphate + L-Serine + H+ | cytosol | 3.1.3.3 | peg.1047 | -

Genes: peg.2951, peg.3192, peg.3446, peg.582, peg.2219, peg.1047